Cardiolipin Biosynthesis CL(14:0/14:0/20:0/20:1(13Z)) (SMP0007391, PW008249)

Organism: Saccharomyces cerevisiae
Category: Metabolite Pathway / Metabolic

Summary
The biosynthesis of cardiolipin (CL) begins in the endoplasmic reticulum. Glycerone phosphate interacts with an NADPH resulting in the release of NADP and glycerol 3-phosphate. Glycerol 3-phosphate reacts with glycerol-3-phosphate O-acyltransferase resulting in the release of 1-acyl-sn-glycerol 3-phosphate (lysophosphatidic acid or LysoPA). The resulting compound reacts with an acyl-CoA via lysophosphatidate acyltransferase, resulting in the release of a phosphatidic acid (PA or 1,2-diacyl-sn-glycerol 3-phosphate). Phosphatidic acid is transported to the mitochondrial outer membrane. Once in, it gets transported into the mitochondrial inner membrane. The phosphatidic acid reacts with cytidine triphosphate through a phosphatidate cytidyltransferase resulting in the release of a CDP-diacylglycerol (CDP-DG). The resulting compound reacts with a glycerol 3-phosphate through a CDP-diacylglycerol-glycerol-3-phosphate 3-phosphatidyltransferase resulting in the release of cytidine monophosphate and phosphatidylglycerophosphate (PGP). PGP reacts with phosphatidylglycerophosphatase GEP4 resulting in the release of phosphatidylglycerol (PG). PG reacts with a CDP-DG through a cardiolipin synthase resulting in the release of CL and cytidine monophosphate. Cardiolipin remodelling begins with the removal of an acyl chain to form 1-monolysocardiolipin (1-MLCL) via the lipase Cld1p. This is followed by the enzyme Taz1p transferring an acyl chain from a phospholipid (e.g. phosphatidylcholine) to reform cardiolipin.

Steps
1. Hydrogen Ion + Glycerone phosphate + NADPH => NADP + Glycerol 3-phosphate
2. (2E)-Hexadecenoyl-CoA + Glycerol 3-phosphate => Coenzyme A + 1-palmitoylglycerol 3-phosphate; catalysed by Glycerol-3-phosphate O-acyltransferase (GPT2, SCT1)
3. Palmityl-CoA + 1-palmitoylglycerol 3-phosphate => Coenzyme A + PA(14:0/14:0); catalysed by oleoyl-CoA: lysophosphatidate acyltransferase (LOA1, ALE1, TGL4, SLC1, TGL5)
4. Transport: PA(14:0/14:0) [Mitochondrial Outer Membrane] => PA(14:0/14:0) [Inner Membrane]; transporter: Ups1/Mdm35p heterodimer (UPS1, MDM35)
5. Transport: PA(14:0/14:0) [Endoplasmic Reticulum] => PA(14:0/14:0) [Mitochondrial Outer Membrane]; transporter: ERMES COMPLEX (MMM1, MDM12, MDM10, MDM34)
6. PA(14:0/14:0) + Cytidine triphosphate + Hydrogen Ion => CDP-DG(14:0/14:0) + Pyrophosphate; catalysed by Phosphatidate cytidylyltransferase (CDS1, TAM41); EC 2.7.7.41
7. CDP-DG(14:0/14:0) + Glycerol 3-phosphate => Cytidine monophosphate + Hydrogen Ion + PGP(14:0/14:0); catalysed by CDP-diacylglycerol--glycerol-3-phosphate 3-phosphatidyltransferase (PGS1); EC 2.7.8.5
8. Water + PGP(14:0/14:0) => PG(14:0/14:0) + Phosphate; catalysed by Phosphatidylglycerophosphatase GEP4, mitochondrial (GEP4); EC 3.1.3.27
9. PG(14:0/14:0) + CDP-DG(20:0/20:1(13Z)) => Cytidine monophosphate + Hydrogen Ion + CL(14:0/14:0/20:0/20:1(13Z)); catalysed by Cardiolipin synthase (CMP-forming) (CRD1); EC 2.7.8.41
10. CL(14:0/14:0/20:0/20:1(13Z)) => CL(14:0/14:0/20:0/20:1(13Z)) (the change is not specified)
11. CL(14:0/14:0/20:0/20:1(13Z)) => 1-MLCL(0:0/14:0/14:0/20:0); catalysed by lipase Cldp1 (CENPK1137D_3078)
12. 1-MLCL(0:0/14:0/14:0/20:0) => 2-MLCL(14:0/14:0/20:0/0:0)
13. 2-MLCL(14:0/14:0/20:0/0:0) => 2-MLCL(14:0/14:0/20:0/0:0) (the change is not specified)
14. 2-MLCL(14:0/14:0/20:0/0:0) => CL(14:0/14:0/20:0/20:1(13Z)); catalysed by transacylase Taz1p (CENPK1137D_1833)

Proteins
Glycerol-3-phosphate O-acyltransferase 2 (GPT2, P36148); Glycerol-3-phosphate O-acyltransferase 1 (SCT1, P32784); acyl-CoA:lyso-phospholipid acyltransferase (ALE1, Q08548); Probable 1-acyl-sn-glycerol-3-phosphate acyltransferase (SLC1, P33333); Lipase 4 (TGL4, P36165); Lysophosphatidic acid:oleoyl-CoA acyltransferase 1 (LOA1, Q06508); Lipase 5 (TGL5, Q12043); CDP-diacylglycerol--glycerol-3-phosphate 3-phosphatidyltransferase (PGS1, P25578); Phosphatidate cytidylyltransferase, mitochondrial (TAM41, P53230); Phosphatidylglycerophosphatase GEP4, mitochondrial (GEP4, P38812); Protein UPS1, mitochondrial (UPS1, Q05776); Mitochondrial distribution and morphology protein 34 (MDM34, P53083); Phosphatidate cytidylyltransferase (CDS1, P38221); Mitochondrial distribution and morphology protein 35 (MDM35, O60200); Maintenance of mitochondrial morphology protein 1 (MMM1, P41800); Mitochondrial distribution and morphology protein 10 (MDM10, P18409); Mitochondrial distribution and morphology protein 12 (MDM12, Q92328); Cardiolipin synthase (CMP-forming) (CRD1, Q07560); lipase Cldp1 (CENPK1137D_3078, N1P9W4); transacylase Taz1p (CENPK1137D_1833, N1NWI7)

Metabolites
(2E)-Hexadecenoyl-CoA; 1-MLCL(0:0/14:0/14:0/20:0); 1-palmitoylglycerol 3-phosphate; 2-MLCL(14:0/14:0/20:0/0:0); CDP-DG(14:0/14:0); CDP-DG(20:0/20:1(13Z)); CL(14:0/14:0/20:0/20:1(13Z)); Coenzyme A; Cytidine monophosphate; Cytidine triphosphate; Glycerol 3-phosphate; Glycerone phosphate; Hydrogen Ion; NADP; NADPH; PA(14:0/14:0); PG(14:0/14:0); PGP(14:0/14:0); Palmityl-CoA; Phosphate; Pyrophosphate; Water

References
PMID 8196651, PMID 7961476, PMID 15210723, PMID 7476212, PMID 8789261, PMID 9169874, PMID 11544256, PMID 8196765, PMID 24374639, PMID 7608137, PMID 1332308, PMID 8972579, PMID 8203164